AGORA2 Shigella flexneri K 218: Inositol phosphate metabolism
Organism: Shigella flexneri K 218
3 reactions and 1 gene.

- H2O + 1D-myo-inositol 1-phosphate(2-) -> myo-inositol + phosphate in the cytosol. Myo-Inositol 1-Phosphatase (EC 3.1.3.25), encoded by SFK218_RS17765.
- H2O + 1D-myo-inositol 3-phosphate(2-) -> myo-inositol + phosphate in the cytosol. Myo-Inositol 3-Phosphatase (EC 3.1.3.25), encoded by SFK218_RS17765.
- H2O + 1D-myo-inositol 4-phosphate(2-) -> myo-inositol + phosphate in the cytosol. Myo-Inositol 4-Phosphatase (EC 3.1.3.25), encoded by SFK218_RS17765.